One subsystem of 1307.4627 (emmamglass/Bacterial_Pathogens_GENRE_Database), a genome-scale metabolic model of Streptococcus suis: 28 reactions and 54 genes.
The model file names no subsystems; reactions are grouped by the subsystem or pathway that their identifiers have in BiGG, VMH, KEGG or MetaCyc, so a group may be only a fragment of its pathway.
Identifiers like llm:llmg_0627 are KEGG genes, often of other species, which seem to stand in for this genome's matching genes.

1. Acetyl-Coa Synthetase, EC 6.2.1.1
   ATP + CoA + Acetate -> Acetyl-CoA + PPi + AMP + H+  (cytosol)
   Genes: llm:llmg_0627

2. DIHYDLIPACETRANS-RXN, EC 2.3.1.12
   Acetyl-CoA + Dihydrolipoamide <-> CoA + S-Acetyldihydrolipoamide  (cytosol)
   Genes: ssb:SSUBM407_1708

3. 2-(alpha-Hydroxyethyl)thiamine diphosphate:lipoamide, EC 1.2.4.1
   Lipoamide + 2-Hydroxyethyl-ThPP <-> TPP + S-Acetyldihydrolipoamide  (cytosol)
   Genes: ssq:SSUD9_1866 or ssq:SSUD9_1865

4. pyruvate dehydrogenase E1 component alpha subunit, EC 1.2.4.1, 2.2.1.6, 4.1.1.1
   Pyruvate + TPP + H+ -> CO2 + 2-Hydroxyethyl-ThPP  (cytosol)
   Genes: srp:SSUST1_1773 or ssq:SSUD9_1866 or srp:SSUST1_1774 or ssq:SSUD9_1865

5. Phosphoglucomutase, EC 5.4.2.2, 5.4.2.5
   Glucose-1-phosphate <-> D-glucose-6-phosphate  (cytosol)
   Genes: ssb:SSUBM407_1186 or salx:SALLE_v1c03860

6. Glucose-6-Phosphate Isomerase, EC 5.1.3.15, 5.3.1.9
   D-glucose-6-phosphate <-> beta-D-Glucose 6-phosphate  (cytosol)
   Genes: eri:EEI45_01100 or ssuy:YB51_9415 or splb:SFPGR_17730

7. Glucokinase, EC 2.7.1.1, 2.7.1.2
   beta-D-Glucose + ATP <-> beta-D-Glucose 6-phosphate + ADP + H+  (cytosol)
   Genes: ssb:SSUBM407_0511 or myl:C3E77_01360 or cbe:Cbei_4565 or ssui:T15_1055 or sui:SSUJS14_0202 or ssk:SSUD12_0957 or pand:DRB87_05290

8. Salicin 6-phosphate glucohydrolase, EC 3.2.1.86
   Salicin-6P + H2O <-> Saligenin + beta-D-Glucose 6-phosphate  (cytosol)
   Genes: vga:BSQ33_21370 or ssq:SSUD9_1855 or ssq:SSUD9_1853 or sst:SSUST3_1349 or sst:SSUST3_1672 or erm:EYR00_14425 or sst:SSUST3_1669 or sst:SSUST3_1921 or sst:SSUST3_1920 or ssk:SSUD12_0175

9. Arbutin 6-phosphate glucohydrolase, EC 3.2.1.86
   Arbutin-6P + H2O <-> Quinol + beta-D-Glucose 6-phosphate  (cytosol)
   Genes: vga:BSQ33_21370 or ssq:SSUD9_1855 or ssq:SSUD9_1853 or sst:SSUST3_1349 or sst:SSUST3_1672 or erm:EYR00_14425 or sst:SSUST3_1669 or sst:SSUST3_1921 or sst:SSUST3_1920 or ssk:SSUD12_0175

10. Glucose-6-Phosphate Isomerase, EC 5.3.1.9
   beta-D-Glucose 6-phosphate <-> D-fructose-6-phosphate  (cytosol)
   Genes: eri:EEI45_01100 or ssuy:YB51_9415

11. Protein-N(pai)-phosphohistidine:sugar N(pai)-phosphotransferase, EC 2.7.1.69
   Ursin + Protein N-pros-phosphohistidine <-> Arbutin-6P + Protein histidine  (cytosol)
   Genes: pey:EE896_18970

12. Protein-N(pai)-phosphohistidine:sugar N(pai)-phosphotransferase, EC 2.7.1.69
   Salicin + Protein N-pros-phosphohistidine <-> Salicin-6P + Protein histidine  (cytosol)
   Genes: pey:EE896_18970

13. Protein-N(pai)-phosphohistidine:sugar N(pai)-phosphotransferase, EC 2.7.1.69
   Protein N-pros-phosphohistidine + ALPHA-D-GLUCOSE <-> Protein histidine + 6-O-phosphonato-alpha-D-glucopyranose  (cytosol)
   Genes: ssb:SSUBM407_0560

14. ATP:alpha-D-glucose 6-phosphotransferase, EC 2.7.1.1, 2.7.1.2
   ALPHA-D-GLUCOSE + ATP <-> 6-O-phosphonato-alpha-D-glucopyranose + ADP + H+  (cytosol)
   Genes: ssb:SSUBM407_0511 or myl:C3E77_01360 or cbe:Cbei_4565 or ssui:T15_1055 or sui:SSUJS14_0202 or ssk:SSUD12_0957 or pand:DRB87_05290

15. RXN-6182, EC 5.3.1.9
   6-O-phosphonato-alpha-D-glucopyranose <-> 6-O-phosphonato-beta-D-fructofuranose  (cytosol)
   Genes: eri:EEI45_01100 or ssuy:YB51_9415

16. 6-phosphofructokinase, EC 2.7.1.11
   ATP + 6-O-phosphonato-beta-D-fructofuranose <-> ADP + H+ + 1,6-di-O-phosphonato-beta-D-fructofuranose  (cytosol)
   Genes: sst:SSUST3_1282

17. 1,6-Diphosphofructose aldolase, EC 4.1.2.13
   1,6-di-O-phosphonato-beta-D-fructofuranose <-> Glycerone-phosphate + Glyceraldehyde3-phosphate  (cytosol)
   Genes: ssk:SSUD12_0326

18. Triosephosphate Isomerase, EC 5.3.1.1
   Glyceraldehyde3-phosphate <-> Glycerone-phosphate  (cytosol)
   Genes: sst:SSUST3_0558

19. 3-phosphoglyceraldehyde dehydrogenase, EC 1.2.1.12, 1.2.1.59
   NAD + Phosphate + Glyceraldehyde3-phosphate <-> NADH + H+ + 1,3-Bisphospho-D-glycerate  (cytosol)
   Genes: ssb:SSUBM407_0148

20. 3-PGK, EC 2.7.2.3
   ATP + 3-Phosphoglycerate <-> 1,3-Bisphospho-D-glycerate + ADP  (cytosol)
   Genes: dsd:GD606_04755 or ssk:SSUD12_0152

21. ALCOHOL-DEHYDROG-RXN, EC 1.1.1.1, 1.1.1.71
   Ethanol + NAD <-> NADH + H+ + Acetaldehyde  (cytosol)
   Genes: sst:SSUST3_0283 or ssi:SSU1217 or lpl:lp_0082 or ssq:SSUD9_0306 or snv:SPNINV200_19680 or ssq:SSUD9_1180

22. 2-Phospho-D-glycerate 2,3-phosphomutase, EC 5.4.2.1, 5.4.2.11, 5.4.2.12
   3-Phosphoglycerate <-> 2-Phospho-D-glycerate  (cytosol)
   Genes: seqi:A6J79_07920 or strs:SSAL8618_05235 or ssb:SSUBM407_1527

23. 14-3-2-protein, EC 4.2.1.11
   2-Phospho-D-glycerate <-> H2O + Phosphoenolpyruvate  (cytosol)
   Genes: ssb:SSUBM407_1397

24. ATP:pyruvate 2-O-phosphotransferase, EC 2.7.1.40
   ADP + Phosphoenolpyruvate + H+ <-> ATP + Pyruvate  (cytosol)
   Genes: ssk:SSUD12_1393

25. (S)-Lactate:NAD+ oxidoreductase, EC 1.1.1.27
   L-Lactate + NAD <-> NADH + Pyruvate + H+  (cytosol)
   Genes: ssb:SSUBM407_0854

26. Aldose 1-epimerase, EC 5.1.3.3
   D-Glucose <-> beta-D-Glucose  (cytosol)
   Genes: ssv:SSU98_0443 or ssb:SSUBM407_0395 or als:DJ013_03740 or synp:Syn7502_02178

27. Alpha-D-Glucose-1-Phosphate Phosphohydrolase, EC 3.1.3.10
   H2O + Glucose-1-phosphate -> Phosphate + ALPHA-D-GLUCOSE  (cytosol)
   Genes: ttz:FHG85_12045

28. Enzyme N6-(Dihydrolipoyl)Lysine:Nad+ Oxidoreductase; Dihydrolipoyl Dehydrogenase, EC 1.8.1.4
   Dihydrolipoamide-E + NAD <-> Enzyme N6-(lipoyl)lysine + NADH + H+  (cytosol)
   Genes: ssq:SSUD9_1863

Subsystem: Glycolysis / Gluconeogenesis